Glyoxylate and dicarboxylate metabolism in Clostridium thermocellum (strain ATCC 27405 / DSM 1237)
Subsystem of Path2Models BMID000000141509, a genome-scale metabolic model of Clostridium thermocellum (strain ATCC 27405 / DSM 1237). It holds 15 reactions and 21 genes.
The model assigns no subsystems; reactions are grouped by the KEGG pathway of their KEGG reaction, so a group may be only a fragment of its pathway. Arrows are two-way because the pipeline did not curate directions.

reaction | equation | compartment | EC | gene rule | PMID
isocitrate hydro-lyase (cis-aconitate-forming) | H2O + cis-aconitate(3-) <=> isocitrate(3-) | intracellular | 4.2.1.3 | CTHE_RS16500 [Cthe_3158] | -
citrate hydro-lyase (cis-aconitate-forming) | H2O + cis-aconitate(3-) <=> citrate | intracellular | 4.2.1.3, 4.2.1.4 | CTHE_RS16500 [Cthe_3158] or MetaCyc_GIW8_3282_MONOMER | -
acetyl-CoA:oxaloacetate C-acetyltransferase (thioester-hydrolysing) | H2O + acetyl-CoA(4-) + oxaloacetate <=> H(+) + CoA + citrate | intracellular | 2.3.3.1, 2.3.3.3, 4.1.3.7 | CTHE_RS15785 [Cthe_3027] or MetaCyc_GIW8_3138_MONOMER | -
L-Glutamate:ammonia ligase (ADP-forming) | H(+) + L-glutamine zwitterion + ADP + phosphate <=> NH4(+) + ATP + L-glutamate | intracellular | 6.3.1.2 | CTHE_RS01020 [Cthe_0196] or glnA [Cthe_0202] or CTHE_RS04465 [Cthe_0863] or CTHE_RS07965 [Cthe_1539] or MetaCyc_GIW8_201_MONOMER or MetaCyc_GIW8_207_MONOMER or MetaCyc_GIW8_892_MONOMER or MetaCyc_GIW8_1593_MONOMER | -
glycine synthase | glycine + (6S)-5,6,7,8-tetrahydrofolate + NAD(+) <=> NADH(2-) + CO(2) + NH4(+) + (6R)-5,10-methylenetetrahydrofolate | intracellular | 1.4.4.2, 1.8.1.4, 2.1.2.10 | - | -
Formate:NAD+ oxidoreductase | formate + NAD(+) <=> NADH(2-) + CO(2) | intracellular | 1.2.1.2 | - | -
(S)-malate:NAD+ oxidoreductase | H(+) + NADH(2-) + oxaloacetate <=> NAD(+) + (S)-malate | intracellular | 1.1.1.299, 1.1.1.37, 1.1.1.38 | MetaCyc_GIW8_361_MONOMER | -
5,10-Methylenetetrahydrofolate:glycine hydroxymethyltransferase | (6R)-5,10-methylenetetrahydrofolate + H2O + glycine <=> L-serine + (6S)-5,6,7,8-tetrahydrofolate | intracellular | 2.1.2.1 | glyA [Cthe_1058] or MetaCyc_GIW8_1099_MONOMER | -
L-Serine:glyoxylate aminotransferase | L-serine + glyoxylate <=> glycine + 3-hydroxypyruvate | intracellular | 2.6.1.45 | glyA [Cthe_1058] | -
10-Formyltetrahydrofolate amidohydrolase | H2O + 10-formyltetrahydrofolate(2-) <=> H(+) + formate + (6S)-5,6,7,8-tetrahydrofolate | intracellular | 3.5.1.10 | - | -
ATP:(R)-glycerate 3-phosphotransferase | H(+) + 3-phospho-D-glycerate + ADP <=> D-glycerate + ATP | intracellular | 2.7.1.31 | CTHE_RS08235 [Cthe_1592] or MetaCyc_GIW8_1648_MONOMER | -
Methylmalonyl-CoA epimerase | (R)-methylmalonyl-CoA(5-) <=> (S)-methylmalonyl-CoA(5-) | intracellular | 5.1.99.1 | CTHE_RS11575 [Cthe_2225] | -
2-Phosphoglycolate phosphohydrolase | H2O + 2-phosphonatoglycolate(3-) <=> glycolate + phosphate | intracellular | 3.1.3.18 | CTHE_RS01360 [Cthe_0261] or CTHE_RS06200 [Cthe_1191] or MetaCyc_GIW8_268_MONOMER | -
(2S)-ethylmalonyl-CoA epimerase | (2S)-ethylmalonyl-CoA <=> (S)-ethylmalonyl-CoA | intracellular | 5.1.99.1 | CTHE_RS11575 [Cthe_2225] | -
hydrogen-peroxide:hydrogen-peroxide oxidoreductase | 2 H2O + dioxygen <=> 2 hydrogen peroxide | intracellular | 1.11.1.21, 1.11.1.6 | - | -

Genes: CTHE_RS16500, MetaCyc_GIW8_3282_MONOMER, CTHE_RS15785, MetaCyc_GIW8_3138_MONOMER, CTHE_RS01020, glnA, CTHE_RS04465, CTHE_RS07965, MetaCyc_GIW8_201_MONOMER, MetaCyc_GIW8_207_MONOMER, MetaCyc_GIW8_892_MONOMER, MetaCyc_GIW8_1593_MONOMER, CTHE_RS08235, MetaCyc_GIW8_1648_MONOMER, glyA, MetaCyc_GIW8_1099_MONOMER, CTHE_RS11575, CTHE_RS01360, CTHE_RS06200, MetaCyc_GIW8_268_MONOMER, MetaCyc_GIW8_361_MONOMER